A KEGG organism pathway
Organism: Clupea harengus (Atlantic herring) (Eukaryotes > Animals > Fishes > other Teleostei)
Projected from a reference pathway through KEGG orthologs, so not all of it need apply to this organism.

[Reactions]
Sulfate => Adenylyl sulfate. ATP + Sulfate <=> Diphosphate + Adenylyl sulfate (R00529, EC 2.7.7.4). Catalysed by 3'-phosphoadenosine 5'-phosphosulfate synthase: papss1 (105898675), papss2a (105900838), papss2b (122130820).
Adenylyl sulfate => 3'-Phosphoadenylyl sulfate. ATP + Adenylyl sulfate <=> ADP + 3'-Phosphoadenylyl sulfate (R00509, EC 2.7.1.25). Catalysed by 3'-phosphoadenosine 5'-phosphosulfate synthase: papss1, papss2a, papss2b.

This pathway is Sulfur cycle - Clupea harengus (Atlantic herring).
KEGG pathway char01320
Class: Pathway map
